One subsystem of iAF692modified (desmondlun/MOST), a genome-scale metabolic model of an organism or community that the file does not name: 3 reactions.
The model file names no subsystems; reactions are grouped by the subsystem or pathway that their identifiers have in BiGG, VMH, KEGG or MetaCyc, so a group may be only a fragment of its pathway.

1. acetate kinase, EC 2.7.2.1, 2.7.2.15
   Acetate + ATP <-> Acetyl phosphate + ADP  (cytosol)

2. _phosphotransacetylase, EC 2.3.1.8
   Acetyl-CoA + Phosphate <-> Acetyl phosphate + Coenzyme A  (cytosol)

3. pyruvate decarboxylase, EC 4.1.1.1
   H+ + Pyruvate -> Acetaldehyde + CO2  (cytosol)

Subsystem: Pyruvate metabolism